Tyrosine metabolism in Shigella boydii
Subsystem of Shigella boydii CDC 3083-94_GCF_000020185.1.seed (wupeng1998/PEAR), a genome-scale metabolic model of Shigella boydii. It holds 6 reactions and 5 genes.
The model file names no subsystems; reactions are grouped by the subsystem or pathway that their identifiers have in BiGG, VMH, KEGG or MetaCyc, so a group may be only a fragment of its pathway.

1. rxn01203 (rxn01203_c0), EC 4.1.2.-
   2,4-Dihydroxyhept-2-enedioate => Pyruvate + 4-Oxobutanoate  (cytosol)
   Genes: WP_000431691.1

2. 3,4-Dihydroxyphenylacetate:oxygen 2,3-oxidoreductase (decyclizing) (rxn02366_c0), EC 1.13.11.15
   O2 + Homoprotocatechuate => H+ + 5-Carboxymethyl-2-hydroxymuconic semialdehyde  (cytosol)
   Genes: WP_000516990.1

3. 5-carboxymethyl-2-hydroxymuconic-semialdehyde:NAD+ oxidoreductase (rxn03055_c0), EC 1.1.1.312, 1.2.1.45, 1.2.1.60
   H2O + NAD + 5-Carboxymethyl-2-hydroxymuconic semialdehyde => NADH + 2 H+ + 5-Carboxymethyl-2-hydroxymuconate  (cytosol)
   Genes: WP_000757512.1

4. 5-Carboxymethyl-2-hydroxymuconate delta2,delta4-2-oxo,delta3-isomerase (rxn03040_c0), EC 5.3.3.10
   5-Carboxymethyl-2-hydroxymuconate <=> 5-Carboxy-2-oxohept-3-enedioate  (cytosol)
   Genes: WP_001119864.1

5. 5-Oxopent-3-ene-1,2,5-tricarboxylate carboxy-lyase (rxn03041_c0), EC 4.1.1.68
   H+ + 5-Carboxy-2-oxohept-3-enedioate => CO2 + 2-Hydroxyhepta-2,4-dienedioate  (cytosol)
   Genes: WP_000679101.1 or WP_000679101.1

6. rxn02885 (rxn02885_c0), EC 5.3.2.M1, 5.3.3.-
   2-Hydroxyhepta-2,4-dienedioate => 2-Oxohept-3-enedioate  (cytosol)
   Genes: WP_000679101.1